Fructose and mannose metabolism in an organism or community that the file does not name
Subsystem of SRR9205701.asm1 (Gibbons-Lab/2021_microbiome_course_data), a genome-scale metabolic model of an organism or community that the file does not name. It holds 6 reactions and 4 genes.
The model file names no subsystems; reactions are grouped by the subsystem or pathway that their identifiers have in BiGG, VMH, KEGG or MetaCyc, so a group may be only a fragment of its pathway.

1. A6PAG
   ATP + D-Galactose => ADP + D-Galactose 6-phosphate + H+  (cytosol)

2. CD6P
   CTP + D-Fructose 6-phosphate => CDP + D-Fructose 1,6-bisphosphate + H+  (cytosol)
   Genes: k141_21_118

3. D Fructose 1 phosphate D glyceraldehyde 3 phosphate lyase, EC 4.1.2.13
   D-Fructose 1-phosphate <=> Dihydroxyacetone phosphate + D-Glyceraldehyde  (cytosol)
   Genes: k141_72_50
   Rhea 30851, 30852; KEGG R02568; MetaNetX MNXR99460

4. ID6P
   D-Fructose 6-phosphate + ITP => D-Fructose 1,6-bisphosphate + H+ + IDP  (cytosol)
   Genes: k141_21_118

5. Mannose 1 phosphate guanylyltransferase, EC 2.7.7.13
   GTP + H+ + D-Mannose 1-phosphate => GDP-D-mannose + Diphosphate  (cytosol)
   Genes: k141_29_14 or k141_49_1
   Rhea 15229, 15230; KEGG R00885; MetaNetX MNXR101375

6. UTP:D-fructose-6-phosphate 1-phosphotransferase EC:2.7.1.11
   D-Fructose 6-phosphate + UTP => D-Fructose 1,6-bisphosphate + H+ + UDP  (cytosol)
   Genes: k141_21_118
   MetaNetX MNXR105312

Genes: k141_21_118, k141_72_50, k141_29_14, k141_49_1